One subsystem of ecModel_batch (SysBioChalmers/EnzymeConstrained_humanModels), a genome-scale metabolic model of Homo sapiens: 112 reactions and 46 genes.

- glucosylceramide pool + H2O => pmet_HMR_0787 in the lysosome. (arm), encoded by GBA1 or SAPCD1.
- 7.9365e-06 prot_P04062 [extracellular] + pmet_HMR_0787 [lysosome] => ceramide pool [lysosome] + glucose [lysosome]. (No1), encoded by GBA1.
- pmet_HMR_0787 [lysosome] + 7.9365e-06 prot_Q5SSQ6 [extracellular] => ceramide pool [lysosome] + glucose [lysosome]. (No2), encoded by SAPCD1.
- dehydroepiandrosterone sulfate [cytosol] + H2O [cytosol] + 4.2867e-05 prot_P08842 [extracellular] => dehydroepiandrosterone [cytosol] + H+ [cytosol] + sulfate [cytosol]. (No1), encoded by STS.
- H2O + SM pool => pmet_HMR_0797 in the lysosome. (arm), encoded by SMPD3 or SMPD2 or SMPD4 or SMPD1.
- 6.193e-07 prot_Q9NY59 [extracellular] + pmet_HMR_0797 [lysosome] => ceramide pool [lysosome] + H+ [lysosome] + phosphocholine [lysosome]. (No1), encoded by SMPD3.
- 6.193e-07 prot_O60906 [extracellular] + pmet_HMR_0797 [lysosome] => ceramide pool [lysosome] + H+ [lysosome] + phosphocholine [lysosome]. (No2), encoded by SMPD2.
- 6.193e-07 prot_Q9NXE4 [extracellular] + pmet_HMR_0797 [lysosome] => ceramide pool [lysosome] + H+ [lysosome] + phosphocholine [lysosome]. (No3), encoded by SMPD4.
- 6.193e-07 prot_P17405 [extracellular] + pmet_HMR_0797 [lysosome] => ceramide pool [lysosome] + H+ [lysosome] + phosphocholine [lysosome]. (No4), encoded by SMPD1.
- globoside + H2O => pmet_HMR_0808 in the lysosome. (arm), encoded by HEXB or HEXD or HEXA.
- 2.0032e-07 prot_P07686 [extracellular] + pmet_HMR_0808 [lysosome] => globotriaosylceramide [lysosome] + N-acetylgalactosamine [lysosome]. (No1), encoded by HEXB.
- globotriaosylceramide + H2O => pmet_HMR_0804 in the lysosome. (arm), encoded by HEXB or HEXD or HEXA.
- 2.0032e-07 prot_P07686 [extracellular] + pmet_HMR_0804 [lysosome] => galactose [lysosome] + LacCer pool [lysosome]. (No1), encoded by HEXB.
- 2.0032e-07 prot_Q8WVB3 [extracellular] + pmet_HMR_0804 [lysosome] => galactose [lysosome] + LacCer pool [lysosome]. (No2), encoded by HEXD.
- 2.0032e-07 prot_P06865 [extracellular] + pmet_HMR_0804 [lysosome] => galactose [lysosome] + LacCer pool [lysosome]. (No3), encoded by HEXA.
- 2.0032e-07 prot_Q8WVB3 [extracellular] + pmet_HMR_0808 [lysosome] => globotriaosylceramide [lysosome] + N-acetylgalactosamine [lysosome]. (No2), encoded by HEXD.
- 2.0032e-07 prot_P06865 [extracellular] + pmet_HMR_0808 [lysosome] => globotriaosylceramide [lysosome] + N-acetylgalactosamine [lysosome]. (No3), encoded by HEXA.
- GM1 [lysosome] + H2O [lysosome] + 1.6276e-06 prot_P09848 [extracellular] + 1.6276e-06 prot_P16278 [extracellular] + 1.6276e-06 prot_Q6UWU2 [extracellular] + 1.6276e-06 prot_Q6ZT21 [extracellular] => galactose [lysosome] + GM2 [lysosome]. (No1), encoded by LCT and GLB1L and GLB1 and TMPPE.
- GM2 + GM2A => GM2A-GM2 in the lysosome. HMR 0835, encoded by GM2A.
- GM2A-GM2 + H2O => pmet_HMR_0836 in the lysosome. (arm), encoded by HEXB or HEXD or HEXA.
- 2.0032e-07 prot_P07686 [extracellular] + pmet_HMR_0836 [lysosome] => GM2A [lysosome] + GM3 [lysosome] + N-acetylgalactosamine [lysosome]. (No1), encoded by HEXB.
- GM3 + H2O => pmet_HMR_0826 in the lysosome. (arm), encoded by NEU3 or NEU1.
- 1.2077e-05 prot_Q9UQ49 [extracellular] + pmet_HMR_0826 [lysosome] => LacCer pool [lysosome] + N-acetylneuraminate [lysosome]. (No1), encoded by NEU3.
- 1.2077e-05 prot_Q99519 [extracellular] + pmet_HMR_0826 [lysosome] => LacCer pool [lysosome] + N-acetylneuraminate [lysosome]. (No2), encoded by NEU1.
- 2.0032e-07 prot_Q8WVB3 [extracellular] + pmet_HMR_0836 [lysosome] => GM2A [lysosome] + GM3 [lysosome] + N-acetylgalactosamine [lysosome]. (No2), encoded by HEXD.
- 2.0032e-07 prot_P06865 [extracellular] + pmet_HMR_0836 [lysosome] => GM2A [lysosome] + GM3 [lysosome] + N-acetylgalactosamine [lysosome]. (No3), encoded by HEXA.
- ceramide pool [cytosol] + UDP-galactose [cytosol] + 0.015246 prot_Q16880 [extracellular] => D-galactosyl-N-acylsphingosine [cytosol] + H+ [cytosol] + UDP [cytosol]. (No1), encoded by UGT8.
- D-galactosyl-N-acylsphingosine + UDP-galactose => pmet_HMR_0924 in the cytosol. (arm), encoded by GLT8D1 or B4GALT7 or PIGV or PIGB or POMGNT1 or B4GALT1 or UGGT2 or GALNT7 or B4GALT2 or B4GALT4 or STT3A or UGGT1 or PIGM or OGT or B4GALT5 or B4GALT3 or B3GALNT2 or POGLUT1 or STT3B or MGAT5B or B3GNT2 or POFUT3 or B4GALNT4 or ENSG00000189366 or POFUT4 or B3GNT9.
- 5.4616e-08 prot_Q68CQ7 [extracellular] + pmet_HMR_0924 [cytosol] => digalactosylceramide [cytosol] + H+ [cytosol] + UDP [cytosol]. (No1), encoded by GLT8D1.
- 5.4616e-08 prot_Q9UBV7 [extracellular] + pmet_HMR_0924 [cytosol] => digalactosylceramide [cytosol] + H+ [cytosol] + UDP [cytosol]. (No2), encoded by B4GALT7.
- 5.4616e-08 prot_Q9NUD9 [extracellular] + pmet_HMR_0924 [cytosol] => digalactosylceramide [cytosol] + H+ [cytosol] + UDP [cytosol]. (No3), encoded by PIGV.
- 5.4616e-08 prot_Q92521 [extracellular] + pmet_HMR_0924 [cytosol] => digalactosylceramide [cytosol] + H+ [cytosol] + UDP [cytosol]. (No4), encoded by PIGB.
- 5.4616e-08 prot_Q8WZA1 [extracellular] + pmet_HMR_0924 [cytosol] => digalactosylceramide [cytosol] + H+ [cytosol] + UDP [cytosol]. (No5), encoded by POMGNT1.
- 5.4616e-08 prot_P15291 [extracellular] + pmet_HMR_0924 [cytosol] => digalactosylceramide [cytosol] + H+ [cytosol] + UDP [cytosol]. (No6), encoded by B4GALT1.
- 5.4616e-08 prot_Q9NYU1 [extracellular] + pmet_HMR_0924 [cytosol] => digalactosylceramide [cytosol] + H+ [cytosol] + UDP [cytosol]. (No7), encoded by UGGT2.
- 5.4616e-08 prot_Q86SF2 [extracellular] + pmet_HMR_0924 [cytosol] => digalactosylceramide [cytosol] + H+ [cytosol] + UDP [cytosol]. (No8), encoded by GALNT7.
- 5.4616e-08 prot_O60909 [extracellular] + pmet_HMR_0924 [cytosol] => digalactosylceramide [cytosol] + H+ [cytosol] + UDP [cytosol]. (No9), encoded by B4GALT2.
- 7.716e-05 prot_O60513 [extracellular] + pmet_HMR_0924 [cytosol] => digalactosylceramide [cytosol] + H+ [cytosol] + UDP [cytosol]. (No10), encoded by B4GALT4.
- 0.024172 prot_P46977 [extracellular] + pmet_HMR_0924 [cytosol] => digalactosylceramide [cytosol] + H+ [cytosol] + UDP [cytosol]. (No11), encoded by STT3A.
- 5.4616e-08 prot_Q9NYU2 [extracellular] + pmet_HMR_0924 [cytosol] => digalactosylceramide [cytosol] + H+ [cytosol] + UDP [cytosol]. (No12), encoded by UGGT1.
- 5.4616e-08 prot_Q9H3S5 [extracellular] + pmet_HMR_0924 [cytosol] => digalactosylceramide [cytosol] + H+ [cytosol] + UDP [cytosol]. (No13), encoded by PIGM.
- 0.00011201 prot_O15294 [extracellular] + pmet_HMR_0924 [cytosol] => digalactosylceramide [cytosol] + H+ [cytosol] + UDP [cytosol]. (No14), encoded by OGT.
- 5.4616e-08 prot_O43286 [extracellular] + pmet_HMR_0924 [cytosol] => digalactosylceramide [cytosol] + H+ [cytosol] + UDP [cytosol]. (No15), encoded by B4GALT5.
- 5.4616e-08 prot_O60512 [extracellular] + pmet_HMR_0924 [cytosol] => digalactosylceramide [cytosol] + H+ [cytosol] + UDP [cytosol]. (No16), encoded by B4GALT3.
- 5.4616e-08 prot_Q8NCR0 [extracellular] + pmet_HMR_0924 [cytosol] => digalactosylceramide [cytosol] + H+ [cytosol] + UDP [cytosol]. (No17), encoded by B3GALNT2.
- 0.0076523 prot_Q8NBL1 [extracellular] + pmet_HMR_0924 [cytosol] => digalactosylceramide [cytosol] + H+ [cytosol] + UDP [cytosol]. (No18), encoded by POGLUT1.
- 0.024172 prot_Q8TCJ2 [extracellular] + pmet_HMR_0924 [cytosol] => digalactosylceramide [cytosol] + H+ [cytosol] + UDP [cytosol]. (No19), encoded by STT3B.
- 1.3774e-06 prot_Q3V5L5 [extracellular] + pmet_HMR_0924 [cytosol] => digalactosylceramide [cytosol] + H+ [cytosol] + UDP [cytosol]. (No20), encoded by MGAT5B.
- 0.0015694 prot_Q9NY97 [extracellular] + pmet_HMR_0924 [cytosol] => digalactosylceramide [cytosol] + H+ [cytosol] + UDP [cytosol]. (No21), encoded by B3GNT2.
- 5.4616e-08 prot_Q6P4F1 [extracellular] + pmet_HMR_0924 [cytosol] => digalactosylceramide [cytosol] + H+ [cytosol] + UDP [cytosol]. (No22), encoded by POFUT3.
- 5.4616e-08 prot_Q76KP1 [extracellular] + pmet_HMR_0924 [cytosol] => digalactosylceramide [cytosol] + H+ [cytosol] + UDP [cytosol]. (No23), encoded by B4GALNT4.
- 5.4616e-08 prot_Q6GMV1 [extracellular] + pmet_HMR_0924 [cytosol] => digalactosylceramide [cytosol] + H+ [cytosol] + UDP [cytosol]. (No24), encoded by ENSG00000189366.
- 5.4616e-08 prot_Q495W5 [extracellular] + pmet_HMR_0924 [cytosol] => digalactosylceramide [cytosol] + H+ [cytosol] + UDP [cytosol]. (No25), encoded by POFUT4.
- 5.4616e-08 prot_Q6UX72 [extracellular] + pmet_HMR_0924 [cytosol] => digalactosylceramide [cytosol] + H+ [cytosol] + UDP [cytosol]. (No26), encoded by B3GNT9.
- ceramide pool [Golgi apparatus] + UDP-galactose [Golgi apparatus] + 0.015246 prot_Q16880 [extracellular] => D-galactosyl-N-acylsphingosine [Golgi apparatus] + H+ [Golgi apparatus] + UDP [Golgi apparatus]. (No1), encoded by UGT8.
- D-galactosyl-N-acylsphingosine + UDP-galactose => pmet_HMR_0925 in the Golgi apparatus. (arm), encoded by GLT8D1 or B4GALT7 or PIGV or PIGB or POMGNT1 or B4GALT1 or UGGT2 or GALNT7 or B4GALT2 or B4GALT4 or STT3A or UGGT1 or PIGM or OGT or B4GALT5 or B4GALT3 or B3GALNT2 or POGLUT1 or STT3B or MGAT5B or B3GNT2 or POFUT3 or B4GALNT4 or ENSG00000189366 or POFUT4 or B3GNT9.
- 5.4616e-08 prot_Q68CQ7 [extracellular] + pmet_HMR_0925 [Golgi apparatus] => digalactosylceramide [Golgi apparatus] + H+ [Golgi apparatus] + UDP [Golgi apparatus]. (No1), encoded by GLT8D1.
- 5.4616e-08 prot_Q9UBV7 [extracellular] + pmet_HMR_0925 [Golgi apparatus] => digalactosylceramide [Golgi apparatus] + H+ [Golgi apparatus] + UDP [Golgi apparatus]. (No2), encoded by B4GALT7.
- 5.4616e-08 prot_Q9NUD9 [extracellular] + pmet_HMR_0925 [Golgi apparatus] => digalactosylceramide [Golgi apparatus] + H+ [Golgi apparatus] + UDP [Golgi apparatus]. (No3), encoded by PIGV.
- 5.4616e-08 prot_Q92521 [extracellular] + pmet_HMR_0925 [Golgi apparatus] => digalactosylceramide [Golgi apparatus] + H+ [Golgi apparatus] + UDP [Golgi apparatus]. (No4), encoded by PIGB.
- 5.4616e-08 prot_Q8WZA1 [extracellular] + pmet_HMR_0925 [Golgi apparatus] => digalactosylceramide [Golgi apparatus] + H+ [Golgi apparatus] + UDP [Golgi apparatus]. (No5), encoded by POMGNT1.
- 5.4616e-08 prot_P15291 [extracellular] + pmet_HMR_0925 [Golgi apparatus] => digalactosylceramide [Golgi apparatus] + H+ [Golgi apparatus] + UDP [Golgi apparatus]. (No6), encoded by B4GALT1.
- 5.4616e-08 prot_Q9NYU1 [extracellular] + pmet_HMR_0925 [Golgi apparatus] => digalactosylceramide [Golgi apparatus] + H+ [Golgi apparatus] + UDP [Golgi apparatus]. (No7), encoded by UGGT2.
- 5.4616e-08 prot_Q86SF2 [extracellular] + pmet_HMR_0925 [Golgi apparatus] => digalactosylceramide [Golgi apparatus] + H+ [Golgi apparatus] + UDP [Golgi apparatus]. (No8), encoded by GALNT7.
- 5.4616e-08 prot_O60909 [extracellular] + pmet_HMR_0925 [Golgi apparatus] => digalactosylceramide [Golgi apparatus] + H+ [Golgi apparatus] + UDP [Golgi apparatus]. (No9), encoded by B4GALT2.
- 7.716e-05 prot_O60513 [extracellular] + pmet_HMR_0925 [Golgi apparatus] => digalactosylceramide [Golgi apparatus] + H+ [Golgi apparatus] + UDP [Golgi apparatus]. (No10), encoded by B4GALT4.
- 0.024172 prot_P46977 [extracellular] + pmet_HMR_0925 [Golgi apparatus] => digalactosylceramide [Golgi apparatus] + H+ [Golgi apparatus] + UDP [Golgi apparatus]. (No11), encoded by STT3A.
- 5.4616e-08 prot_Q9NYU2 [extracellular] + pmet_HMR_0925 [Golgi apparatus] => digalactosylceramide [Golgi apparatus] + H+ [Golgi apparatus] + UDP [Golgi apparatus]. (No12), encoded by UGGT1.
- 5.4616e-08 prot_Q9H3S5 [extracellular] + pmet_HMR_0925 [Golgi apparatus] => digalactosylceramide [Golgi apparatus] + H+ [Golgi apparatus] + UDP [Golgi apparatus]. (No13), encoded by PIGM.
- 0.00011201 prot_O15294 [extracellular] + pmet_HMR_0925 [Golgi apparatus] => digalactosylceramide [Golgi apparatus] + H+ [Golgi apparatus] + UDP [Golgi apparatus]. (No14), encoded by OGT.
- 5.4616e-08 prot_O43286 [extracellular] + pmet_HMR_0925 [Golgi apparatus] => digalactosylceramide [Golgi apparatus] + H+ [Golgi apparatus] + UDP [Golgi apparatus]. (No15), encoded by B4GALT5.
- 5.4616e-08 prot_O60512 [extracellular] + pmet_HMR_0925 [Golgi apparatus] => digalactosylceramide [Golgi apparatus] + H+ [Golgi apparatus] + UDP [Golgi apparatus]. (No16), encoded by B4GALT3.
- 5.4616e-08 prot_Q8NCR0 [extracellular] + pmet_HMR_0925 [Golgi apparatus] => digalactosylceramide [Golgi apparatus] + H+ [Golgi apparatus] + UDP [Golgi apparatus]. (No17), encoded by B3GALNT2.
- 0.0076523 prot_Q8NBL1 [extracellular] + pmet_HMR_0925 [Golgi apparatus] => digalactosylceramide [Golgi apparatus] + H+ [Golgi apparatus] + UDP [Golgi apparatus]. (No18), encoded by POGLUT1.
- 0.024172 prot_Q8TCJ2 [extracellular] + pmet_HMR_0925 [Golgi apparatus] => digalactosylceramide [Golgi apparatus] + H+ [Golgi apparatus] + UDP [Golgi apparatus]. (No19), encoded by STT3B.
- 1.3774e-06 prot_Q3V5L5 [extracellular] + pmet_HMR_0925 [Golgi apparatus] => digalactosylceramide [Golgi apparatus] + H+ [Golgi apparatus] + UDP [Golgi apparatus]. (No20), encoded by MGAT5B.
- 0.0015694 prot_Q9NY97 [extracellular] + pmet_HMR_0925 [Golgi apparatus] => digalactosylceramide [Golgi apparatus] + H+ [Golgi apparatus] + UDP [Golgi apparatus]. (No21), encoded by B3GNT2.
- 5.4616e-08 prot_Q6P4F1 [extracellular] + pmet_HMR_0925 [Golgi apparatus] => digalactosylceramide [Golgi apparatus] + H+ [Golgi apparatus] + UDP [Golgi apparatus]. (No22), encoded by POFUT3.
- 5.4616e-08 prot_Q76KP1 [extracellular] + pmet_HMR_0925 [Golgi apparatus] => digalactosylceramide [Golgi apparatus] + H+ [Golgi apparatus] + UDP [Golgi apparatus]. (No23), encoded by B4GALNT4.
- 5.4616e-08 prot_Q6GMV1 [extracellular] + pmet_HMR_0925 [Golgi apparatus] => digalactosylceramide [Golgi apparatus] + H+ [Golgi apparatus] + UDP [Golgi apparatus]. (No24), encoded by ENSG00000189366.
- 5.4616e-08 prot_Q495W5 [extracellular] + pmet_HMR_0925 [Golgi apparatus] => digalactosylceramide [Golgi apparatus] + H+ [Golgi apparatus] + UDP [Golgi apparatus]. (No25), encoded by POFUT4.
- 5.4616e-08 prot_Q6UX72 [extracellular] + pmet_HMR_0925 [Golgi apparatus] => digalactosylceramide [Golgi apparatus] + H+ [Golgi apparatus] + UDP [Golgi apparatus]. (No26), encoded by B3GNT9.
- ceramide pool [endoplasmic reticulum] + UDP-galactose [endoplasmic reticulum] + 0.015246 prot_Q16880 [extracellular] => D-galactosyl-N-acylsphingosine [endoplasmic reticulum] + H+ [endoplasmic reticulum] + UDP [endoplasmic reticulum]. (No1), encoded by UGT8.
- glucosylceramide pool + UDP-galactose => pmet_HMR_0926 in the cytosol. (arm), encoded by GLT8D1 or B4GALT7 or PIGV or PIGB or POMGNT1 or B4GALT1 or UGGT2 or GALNT7 or B4GALT2 or B4GALT4 or STT3A or UGGT1 or PIGM or OGT or B4GALT5 or B4GALT3 or B3GALNT2 or POGLUT1 or STT3B or MGAT5B or B3GNT2 or POFUT3 or B4GALNT4 or ENSG00000189366 or POFUT4 or B3GNT9.
- 5.4616e-08 prot_Q68CQ7 [extracellular] + pmet_HMR_0926 [cytosol] => H+ [cytosol] + LacCer pool [cytosol] + UDP [cytosol]. (No1), encoded by GLT8D1.
- 5.4616e-08 prot_Q9UBV7 [extracellular] + pmet_HMR_0926 [cytosol] => H+ [cytosol] + LacCer pool [cytosol] + UDP [cytosol]. (No2), encoded by B4GALT7.
- 5.4616e-08 prot_Q9NUD9 [extracellular] + pmet_HMR_0926 [cytosol] => H+ [cytosol] + LacCer pool [cytosol] + UDP [cytosol]. (No3), encoded by PIGV.
- 5.4616e-08 prot_Q92521 [extracellular] + pmet_HMR_0926 [cytosol] => H+ [cytosol] + LacCer pool [cytosol] + UDP [cytosol]. (No4), encoded by PIGB.
- 5.4616e-08 prot_Q8WZA1 [extracellular] + pmet_HMR_0926 [cytosol] => H+ [cytosol] + LacCer pool [cytosol] + UDP [cytosol]. (No5), encoded by POMGNT1.
- 5.4616e-08 prot_P15291 [extracellular] + pmet_HMR_0926 [cytosol] => H+ [cytosol] + LacCer pool [cytosol] + UDP [cytosol]. (No6), encoded by B4GALT1.
- 5.4616e-08 prot_Q9NYU1 [extracellular] + pmet_HMR_0926 [cytosol] => H+ [cytosol] + LacCer pool [cytosol] + UDP [cytosol]. (No7), encoded by UGGT2.
- 5.4616e-08 prot_Q86SF2 [extracellular] + pmet_HMR_0926 [cytosol] => H+ [cytosol] + LacCer pool [cytosol] + UDP [cytosol]. (No8), encoded by GALNT7.
- 5.4616e-08 prot_O60909 [extracellular] + pmet_HMR_0926 [cytosol] => H+ [cytosol] + LacCer pool [cytosol] + UDP [cytosol]. (No9), encoded by B4GALT2.
- 7.716e-05 prot_O60513 [extracellular] + pmet_HMR_0926 [cytosol] => H+ [cytosol] + LacCer pool [cytosol] + UDP [cytosol]. (No10), encoded by B4GALT4.
- 0.024172 prot_P46977 [extracellular] + pmet_HMR_0926 [cytosol] => H+ [cytosol] + LacCer pool [cytosol] + UDP [cytosol]. (No11), encoded by STT3A.
- 5.4616e-08 prot_Q9NYU2 [extracellular] + pmet_HMR_0926 [cytosol] => H+ [cytosol] + LacCer pool [cytosol] + UDP [cytosol]. (No12), encoded by UGGT1.
- 5.4616e-08 prot_Q9H3S5 [extracellular] + pmet_HMR_0926 [cytosol] => H+ [cytosol] + LacCer pool [cytosol] + UDP [cytosol]. (No13), encoded by PIGM.
- 0.00011201 prot_O15294 [extracellular] + pmet_HMR_0926 [cytosol] => H+ [cytosol] + LacCer pool [cytosol] + UDP [cytosol]. (No14), encoded by OGT.
- 5.4616e-08 prot_O43286 [extracellular] + pmet_HMR_0926 [cytosol] => H+ [cytosol] + LacCer pool [cytosol] + UDP [cytosol]. (No15), encoded by B4GALT5.
- 5.4616e-08 prot_O60512 [extracellular] + pmet_HMR_0926 [cytosol] => H+ [cytosol] + LacCer pool [cytosol] + UDP [cytosol]. (No16), encoded by B4GALT3.
- 5.4616e-08 prot_Q8NCR0 [extracellular] + pmet_HMR_0926 [cytosol] => H+ [cytosol] + LacCer pool [cytosol] + UDP [cytosol]. (No17), encoded by B3GALNT2.
- 0.0076523 prot_Q8NBL1 [extracellular] + pmet_HMR_0926 [cytosol] => H+ [cytosol] + LacCer pool [cytosol] + UDP [cytosol]. (No18), encoded by POGLUT1.
- 0.024172 prot_Q8TCJ2 [extracellular] + pmet_HMR_0926 [cytosol] => H+ [cytosol] + LacCer pool [cytosol] + UDP [cytosol]. (No19), encoded by STT3B.
- 1.3774e-06 prot_Q3V5L5 [extracellular] + pmet_HMR_0926 [cytosol] => H+ [cytosol] + LacCer pool [cytosol] + UDP [cytosol]. (No20), encoded by MGAT5B.
- 0.0015694 prot_Q9NY97 [extracellular] + pmet_HMR_0926 [cytosol] => H+ [cytosol] + LacCer pool [cytosol] + UDP [cytosol]. (No21), encoded by B3GNT2.
- 5.4616e-08 prot_Q6P4F1 [extracellular] + pmet_HMR_0926 [cytosol] => H+ [cytosol] + LacCer pool [cytosol] + UDP [cytosol]. (No22), encoded by POFUT3.
- 5.4616e-08 prot_Q76KP1 [extracellular] + pmet_HMR_0926 [cytosol] => H+ [cytosol] + LacCer pool [cytosol] + UDP [cytosol]. (No23), encoded by B4GALNT4.
- 5.4616e-08 prot_Q6GMV1 [extracellular] + pmet_HMR_0926 [cytosol] => H+ [cytosol] + LacCer pool [cytosol] + UDP [cytosol]. (No24), encoded by ENSG00000189366.
- 5.4616e-08 prot_Q495W5 [extracellular] + pmet_HMR_0926 [cytosol] => H+ [cytosol] + LacCer pool [cytosol] + UDP [cytosol]. (No25), encoded by POFUT4.
- 5.4616e-08 prot_Q6UX72 [extracellular] + pmet_HMR_0926 [cytosol] => H+ [cytosol] + LacCer pool [cytosol] + UDP [cytosol]. (No26), encoded by B3GNT9.
- H2O [lysosome] + sulfatide [lysosome] + 1.6534e-05 prot_P15289 [extracellular] => D-galactosyl-N-acylsphingosine [lysosome] + H+ [lysosome] + sulfate [lysosome]. (No1), encoded by ARSA.
- D-galactosyl-N-acylsphingosine [lysosome] + PAPS [lysosome] + 0.0002572 prot_Q99999 [extracellular] => H+ [lysosome] + PAP [lysosome] + sulfatide [lysosome]. (No1), encoded by GAL3ST1.

Subsystem: Glycosphingolipid metabolism